Tetracycline biosynthesis in Hydrogenobaculum sp. HO
Subsystem of Path2Models BMID000000142478, a genome-scale metabolic model of Hydrogenobaculum sp. HO. It holds 1 reaction and 4 genes.
The model assigns no subsystems; reactions are grouped by the KEGG pathway of their KEGG reaction, so a group may be only a fragment of its pathway. Arrows are two-way because the pipeline did not curate directions.

1. Acetyl-CoA:carbon-dioxide ligase (ADP-forming) (MNXR358_i), EC 6.4.1.2
   H(+) + malonyl-CoA(5-) + ADP + phosphate <=> acetyl-CoA(4-) + ATP + bicarbonate  (intracellular)
   Genes: HydHO_0337 or HydHO_0824 or HydHO_1021 or HydHO_1360